Pathway: Biosynthesis of secondary metabolites - Brachybacterium sp. NBEC-018 (part 1 of 2)
KEGG pathway brha01110
Organism: Brachybacterium sp. NBEC-018 (Prokaryotes > Bacteria > Actinomycetota > Brachybacterium)
The steps and any description are KEGG's general ones. This genome's genes are matched to them by orthology.
Only part of this genome's gene assignments is listed here.
Class: Pathway map

[Valine/isoleucine biosynthesis, pyruvate => valine / 2-oxobutanoate => isoleucine (module M00019, complete in this genome)]
Step 1: Pyruvate <=> (S)-2-Acetolactate. (S)-2-Acetolactate + CO2 <=> 2 Pyruvate (R00226, EC 2.2.1.6). Catalysed by acetolactate synthase I/II/III large subunit: NLU66_10255; acetolactate synthase I/III small subunit: ilvN (NLU66_10260).
Step 2: (S)-2-Acetolactate <=> 3-Hydroxy-3-methyl-2-oxobutanoic acid (R05071, EC 1.1.1.86). Catalysed by ketol-acid reductoisomerase: ilvC (NLU66_10265).
Step 3: 3-Hydroxy-3-methyl-2-oxobutanoic acid <=> (R)-2,3-Dihydroxy-3-methylbutanoate. (R)-2,3-Dihydroxy-3-methylbutanoate + NADP+ <=> 3-Hydroxy-3-methyl-2-oxobutanoic acid + NADPH + H+ (R04440, EC 1.1.1.86). Catalysed by ketol-acid reductoisomerase: ilvC.
  Alternative to steps 2-3: (S)-2-Acetolactate => (R)-2,3-Dihydroxy-3-methylbutanoate. (R)-2,3-Dihydroxy-3-methylbutanoate + NADP+ <=> (S)-2-Acetolactate + NADPH + H+ (R04439, EC 1.1.1.86). Catalysed by ketol-acid reductoisomerase: ilvC.
Step 4: (R)-2,3-Dihydroxy-3-methylbutanoate <=> 3-Methyl-2-oxobutanoic acid. (R)-2,3-Dihydroxy-3-methylbutanoate <=> 3-Methyl-2-oxobutanoic acid + H2O (R04441, EC 4.2.1.9). Catalysed by dihydroxy-acid dehydratase: ilvD (NLU66_10215).
Step 5: 3-Methyl-2-oxobutanoic acid <=> L-Valine. Reaction R01214.
Step 6: New starting compound: 2-Oxobutanoate <=> (S)-2-Aceto-2-hydroxybutanoate. Pyruvate + 2-Oxobutanoate <=> (S)-2-Aceto-2-hydroxybutanoate + CO2 (R08648, EC 2.2.1.6). Catalysed by acetolactate synthase I/II/III large subunit: NLU66_10255; acetolactate synthase I/III small subunit: ilvN.
Step 7: (S)-2-Aceto-2-hydroxybutanoate <=> (R)-3-Hydroxy-3-methyl-2-oxopentanoate (R05069, EC 1.1.1.86). Catalysed by ketol-acid reductoisomerase: ilvC.
Step 8: (R)-3-Hydroxy-3-methyl-2-oxopentanoate <=> (R)-2,3-Dihydroxy-3-methylpentanoate. (R)-2,3-Dihydroxy-3-methylpentanoate + NADP+ <=> (R)-3-Hydroxy-3-methyl-2-oxopentanoate + NADPH + H+ (R05068, EC 1.1.1.86). Catalysed by ketol-acid reductoisomerase: ilvC.
Step 9: (R)-2,3-Dihydroxy-3-methylpentanoate <=> (S)-3-Methyl-2-oxopentanoic acid. (R)-2,3-Dihydroxy-3-methylpentanoate <=> (S)-3-Methyl-2-oxopentanoic acid + H2O (R05070, EC 4.2.1.9). Catalysed by dihydroxy-acid dehydratase: ilvD.
Step 10: (S)-3-Methyl-2-oxopentanoic acid <=> L-Isoleucine. Reaction R02199.

[Histidine biosynthesis, PRPP => histidine (module M00026, complete in this genome)]
Step 1: 5-Phospho-alpha-D-ribose 1-diphosphate <=> 1-(5-Phospho-D-ribosyl)-ATP. 1-(5-Phospho-D-ribosyl)-ATP + Diphosphate <=> ATP + 5-Phospho-alpha-D-ribose 1-diphosphate (R01071, EC 2.4.2.17). Catalysed by ATP phosphoribosyltransferase: hisG (NLU66_11860).
Step 2: 1-(5-Phospho-D-ribosyl)-ATP <=> Phosphoribosyl-AMP. Reaction R04035.
Step 3: Phosphoribosyl-AMP <=> 5-(5-Phospho-D-ribosylaminoformimino)-1-(5-phosphoribosyl)-imidazole-4-carboxamide. Phosphoribosyl-AMP + H2O <=> 5-(5-Phospho-D-ribosylaminoformimino)-1-(5-phosphoribosyl)-imidazole-4-carboxamide (R04037, EC 3.5.4.19). Catalysed by phosphoribosyl-AMP cyclohydrolase: hisI (NLU66_12560).
Step 4: 5-(5-Phospho-D-ribosylaminoformimino)-1-(5-phosphoribosyl)-imidazole-4-carboxamide <=> N-(5'-Phospho-D-1'-ribulosylformimino)-5-amino-1-(5''-phospho-D-ribosyl)-4-imidazolecarboxamide (R04640, EC 5.3.1.16). Catalysed by phosphoribosyl isomerase A: priA (NLU66_08645).
Step 5: N-(5'-Phospho-D-1'-ribulosylformimino)-5-amino-1-(5''-phospho-D-ribosyl)-4-imidazolecarboxamide <=> D-erythro-1-(Imidazol-4-yl)glycerol 3-phosphate. N-(5'-Phospho-D-1'-ribulosylformimino)-5-amino-1-(5''-phospho-D-ribosyl)-4-imidazolecarboxamide + L-Glutamine <=> D-erythro-1-(Imidazol-4-yl)glycerol 3-phosphate + 1-(5'-Phosphoribosyl)-5-amino-4-imidazolecarboxamide + L-Glutamate (R04558, EC 4.3.2.10). Catalysed by imidazole glycerol-phosphate synthase subunit HisF: hisF (NLU66_12805); imidazole glycerol-phosphate synthase subunit HisH: hisH (NLU66_08635).
Step 6: D-erythro-1-(Imidazol-4-yl)glycerol 3-phosphate <=> 3-(Imidazol-4-yl)-2-oxopropyl phosphate. D-erythro-1-(Imidazol-4-yl)glycerol 3-phosphate <=> 3-(Imidazol-4-yl)-2-oxopropyl phosphate + H2O (R03457, EC 4.2.1.19). Catalysed by imidazoleglycerol-phosphate dehydratase: hisB (NLU66_08625).
Step 7: 3-(Imidazol-4-yl)-2-oxopropyl phosphate <=> L-Histidinol phosphate. Reaction R03243.
Step 8: L-Histidinol phosphate <=> L-Histidinol. L-Histidinol phosphate + H2O <=> L-Histidinol + Orthophosphate (R03013, EC 3.1.3.15). Catalysed by histidinol-phosphatase (PHP family): NLU66_04485; histidinol-phosphatase: hisN (NLU66_09830).
Step 9: L-Histidinol <=> L-Histidinal. L-Histidinol + NAD+ <=> L-Histidinal + NADH + H+ (R03012, EC 1.1.1.23). Catalysed by histidinol dehydrogenase: hisD (NLU66_08585).
Step 10: L-Histidinal <=> L-Histidine. L-Histidinal + H2O + NAD+ <=> L-Histidine + NADH + H+ (R01163, EC 1.1.1.23). Catalysed by histidinol dehydrogenase: hisD.

[Siroheme biosynthesis, glutamyl-tRNA => siroheme (module M00846, complete in this genome)]
Step 1: L-Glutamyl-tRNA(Glu) <=> (S)-4-Amino-5-oxopentanoate. L-Glutamyl-tRNA(Glu) + NADPH + H+ <=> (S)-4-Amino-5-oxopentanoate + tRNA(Glu) + NADP+ (R04109, EC 1.2.1.70). Catalysed by glutamyl-tRNA reductase: NLU66_06210.
Step 2: (S)-4-Amino-5-oxopentanoate <=> 5-Aminolevulinate. 5-Aminolevulinate <=> (S)-4-Amino-5-oxopentanoate (R02272, EC 5.4.3.8). Catalysed by glutamate-1-semialdehyde 2,1-aminomutase: hemL (NLU66_06170).
Step 3: 5-Aminolevulinate <=> Porphobilinogen. 2 5-Aminolevulinate <=> Porphobilinogen + 2 H2O (R00036, EC 4.2.1.24). Catalysed by porphobilinogen synthase: hemB (NLU66_06175).
Step 4: Porphobilinogen <=> Hydroxymethylbilane. 4 Porphobilinogen + H2O <=> Hydroxymethylbilane + 4 Ammonia (R00084, EC 2.5.1.61). Catalysed by hydroxymethylbilane synthase: hemC (NLU66_06185).
Step 5: Hydroxymethylbilane <=> Uroporphyrinogen III. Hydroxymethylbilane <=> Uroporphyrinogen III + H2O (R03165, EC 4.2.1.75). Catalysed by uroporphyrinogen-III synthase: NLU66_06180, NLU66_06220, NLU66_10980.
Step 6: Uroporphyrinogen III <=> Precorrin 2. 2 S-Adenosyl-L-methionine + Uroporphyrinogen III <=> 2 S-Adenosyl-L-homocysteine + Precorrin 2 (R03194, EC 2.1.1.107). Catalysed by uroporphyrin-III C-methyltransferase / precorrin-2 dehydrogenase / sirohydrochlorin ferrochelatase: cobA (NLU66_10975).
Step 7: Precorrin 2 <=> Sirohydrochlorin. Precorrin 2 + NAD+ <=> Sirohydrochlorin + NADH + H+ (R03947, EC 1.3.1.76). Catalysed by uroporphyrin-III C-methyltransferase / precorrin-2 dehydrogenase / sirohydrochlorin ferrochelatase: cobA.
Step 8: Sirohydrochlorin <=> Siroheme. Siroheme + 2 H+ <=> Fe2+ + Sirohydrochlorin (R02864, EC 4.99.1.4). Catalysed by uroporphyrin-III C-methyltransferase / precorrin-2 dehydrogenase / sirohydrochlorin ferrochelatase: cobA.

[C5 isoprenoid biosynthesis, non-mevalonate pathway (module M00096, complete in this genome)]
Step 1: D-Glyceraldehyde 3-phosphate + Pyruvate <=> 1-Deoxy-D-xylulose 5-phosphate. Reaction R05636.
Step 2: 1-Deoxy-D-xylulose 5-phosphate <=> 2-C-Methyl-D-erythritol 4-phosphate. 2-C-Methyl-D-erythritol 4-phosphate + NADP+ <=> 1-Deoxy-D-xylulose 5-phosphate + NADPH + H+ (R05688, EC 1.1.1.267). Catalysed by 1-deoxy-D-xylulose-5-phosphate reductoisomerase: dxr (NLU66_14970).
Step 3: 2-C-Methyl-D-erythritol 4-phosphate <=> 4-(Cytidine 5'-diphospho)-2-C-methyl-D-erythritol. Reaction R05633.
Step 4: 4-(Cytidine 5'-diphospho)-2-C-methyl-D-erythritol <=> 2-Phospho-4-(cytidine 5'-diphospho)-2-C-methyl-D-erythritol. Reaction R05634.
Step 5: 2-Phospho-4-(cytidine 5'-diphospho)-2-C-methyl-D-erythritol <=> 2-C-Methyl-D-erythritol 2,4-cyclodiphosphate. 2-Phospho-4-(cytidine 5'-diphospho)-2-C-methyl-D-erythritol <=> 2-C-Methyl-D-erythritol 2,4-cyclodiphosphate + CMP (R05637, EC 4.6.1.12). Catalysed by 2-C-methyl-D-erythritol 2,4-cyclodiphosphate synthase: ispF (NLU66_15545).
Step 6: 2-C-Methyl-D-erythritol 2,4-cyclodiphosphate <=> 1-Hydroxy-2-methyl-2-butenyl 4-diphosphate. 2-C-Methyl-D-erythritol 2,4-cyclodiphosphate + 2 Reduced ferredoxin <=> 1-Hydroxy-2-methyl-2-butenyl 4-diphosphate + H2O + 2 Oxidized ferredoxin (R08689, EC 1.17.7.1). Catalysed by (E)-4-hydroxy-3-methylbut-2-enyl-diphosphate synthase: ispG (NLU66_14960). Alternatively: 1-Hydroxy-2-methyl-2-butenyl 4-diphosphate + H2O + Oxidized flavodoxin <=> 2-C-Methyl-D-erythritol 2,4-cyclodiphosphate + Reduced flavodoxin (R10859, EC 1.17.7.3). Catalysed by (E)-4-hydroxy-3-methylbut-2-enyl-diphosphate synthase: ispG.
Step 7: 1-Hydroxy-2-methyl-2-butenyl 4-diphosphate <=> Isopentenyl diphosphate. Reaction R05884.
Step 8: Isopentenyl diphosphate <=> Dimethylallyl diphosphate (R01123, EC 5.3.3.2). Catalysed by isopentenyl-diphosphate Delta-isomerase: idi (NLU66_00705).

[Leucine biosynthesis, 2-oxoisovalerate => 2-oxoisocaproate (module M00432, complete in this genome)]
Step 1: 3-Methyl-2-oxobutanoic acid + Acetyl-CoA <=> alpha-Isopropylmalate. alpha-Isopropylmalate + CoA <=> Acetyl-CoA + 3-Methyl-2-oxobutanoic acid + H2O (R01213, EC 2.3.3.13). Catalysed by 2-isopropylmalate synthase: cimA (NLU66_10290), leuA (NLU66_11365).
Step 2: alpha-Isopropylmalate <=> (2R,3S)-3-Isopropylmalate. alpha-Isopropylmalate <=> 2-Isopropylmaleate + H2O (R03968, EC 4.2.1.33). Catalysed by 3-isopropylmalate/(R)-2-methylmalate dehydratase large subunit: leuC (NLU66_10365); 3-isopropylmalate/(R)-2-methylmalate dehydratase small subunit: leuD (NLU66_10370). Then: (2R,3S)-3-Isopropylmalate <=> 2-Isopropylmaleate + H2O (R04001, EC 4.2.1.33). Catalysed by 3-isopropylmalate/(R)-2-methylmalate dehydratase large subunit: leuC; 3-isopropylmalate/(R)-2-methylmalate dehydratase small subunit: leuD.
Step 3: (2R,3S)-3-Isopropylmalate => 4-Methyl-2-oxopentanoate. (2R,3S)-3-Isopropylmalate + NAD+ <=> (2S)-2-Isopropyl-3-oxosuccinate + NADH + H+ (R04426, EC 1.1.1.85). Catalysed by 3-isopropylmalate dehydrogenase: NLU66_10280. Then: 4-Methyl-2-oxopentanoate + CO2 <=> (2S)-2-Isopropyl-3-oxosuccinate (R01652). Non-enzymatic.

[Heme biosynthesis, plants and bacteria, glutamate => heme (module M00121, partly present)]
Step 1: L-Glutamate <=> L-Glutamyl-tRNA(Glu). tRNA(Glu) + L-Glutamate + ATP <=> L-Glutamyl-tRNA(Glu) + Diphosphate + AMP (R05578, EC 6.1.1.17). Catalysed by glutamyl-tRNA synthetase: gluQRS (NLU66_02040), gltX (NLU66_10335).
Step 2: L-Glutamyl-tRNA(Glu) <=> (S)-4-Amino-5-oxopentanoate. Reaction R04109 (NLU66_06210), as in step 1 of module M00846.
Step 3: (S)-4-Amino-5-oxopentanoate <=> 5-Aminolevulinate. Reaction R02272 (hemL), as in step 2 of module M00846.
Step 4: 5-Aminolevulinate <=> Porphobilinogen. Reaction R00036 (hemB), as in step 3 of module M00846.
Step 5: Porphobilinogen <=> Hydroxymethylbilane. Reaction R00084 (hemC), as in step 4 of module M00846.
Step 6: Hydroxymethylbilane <=> Uroporphyrinogen III. Reaction R03165 (NLU66_06180, NLU66_06220, NLU66_10980), as in step 5 of module M00846.
Step 7: Uroporphyrinogen III <=> Coproporphyrinogen III. Uroporphyrinogen III <=> Coproporphyrinogen III + 4 CO2 (R03197, EC 4.1.1.37). Catalysed by uroporphyrinogen decarboxylase: hemE (NLU66_06205).
Step 8: Coproporphyrinogen III <=> Protoporphyrinogen IX. Reaction R03220 or R06895.
Step 9: Protoporphyrinogen IX <=> Protoporphyrin. Protoporphyrinogen IX + 3 Quinone <=> Protoporphyrin + 3 Hydroquinone (R09489, EC 1.3.5.3). Catalysed by menaquinone-dependent protoporphyrinogen oxidase: NLU66_02895.
Step 10: Protoporphyrin <=> Heme. Protoporphyrin + Fe2+ <=> Heme + 2 H+ (R00310, EC 4.98.1.1). Catalysed by protoporphyrin/coproporphyrin ferrochelatase: NLU66_06190.

[Riboflavin biosynthesis, plants and bacteria, GTP => riboflavin/FMN/FAD (module M00125, partly present)]
Step 1: GTP <=> 2,5-Diamino-6-(5-phospho-D-ribosylamino)pyrimidin-4(3H)-one. GTP + 4 H2O <=> Formate + 2,5-Diamino-6-(5-phospho-D-ribosylamino)pyrimidin-4(3H)-one + 2 Orthophosphate (R00425, EC 3.5.4.25). Catalysed by 3,4-dihydroxy 2-butanone 4-phosphate synthase / GTP cyclohydrolase II: ribA (NLU66_05800).
Step 2: 2,5-Diamino-6-(5-phospho-D-ribosylamino)pyrimidin-4(3H)-one <=> 5-Amino-6-(5'-phosphoribosylamino)uracil. 2,5-Diamino-6-(5-phospho-D-ribosylamino)pyrimidin-4(3H)-one + H2O <=> 5-Amino-6-(5'-phosphoribosylamino)uracil + Ammonia (R03459, EC 3.5.4.26). Catalysed by diaminohydroxyphosphoribosylaminopyrimidine deaminase / 5-amino-6-(5-phosphoribosylamino)uracil reductase: ribD (NLU66_05790).
Step 3: 5-Amino-6-(5'-phosphoribosylamino)uracil <=> 5-Amino-6-(5'-phospho-D-ribitylamino)uracil. 5-Amino-6-(5'-phospho-D-ribitylamino)uracil + NADP+ <=> 5-Amino-6-(5'-phosphoribosylamino)uracil + NADPH + H+ (R03458, EC 1.1.1.193). Catalysed by diaminohydroxyphosphoribosylaminopyrimidine deaminase / 5-amino-6-(5-phosphoribosylamino)uracil reductase: ribD.
Step 4: 5-Amino-6-(5'-phospho-D-ribitylamino)uracil <=> 5-Amino-6-(1-D-ribitylamino)uracil. Reaction R07280.
Step 5: New starting compound: D-Ribulose 5-phosphate <=> L-3,4-Dihydroxybutan-2-one 4-phosphate. D-Ribulose 5-phosphate <=> L-3,4-Dihydroxybutan-2-one 4-phosphate + Formate (R07281, EC 4.1.99.12). Catalysed by 3,4-dihydroxy 2-butanone 4-phosphate synthase / GTP cyclohydrolase II: ribA.
Step 6: 5-Amino-6-(1-D-ribitylamino)uracil + L-3,4-Dihydroxybutan-2-one 4-phosphate <=> 6,7-Dimethyl-8-(D-ribityl)lumazine. 5-Amino-6-(1-D-ribitylamino)uracil + L-3,4-Dihydroxybutan-2-one 4-phosphate <=> 6,7-Dimethyl-8-(D-ribityl)lumazine + 2 H2O + Orthophosphate (R04457, EC 2.5.1.78). Catalysed by 6,7-dimethyl-8-ribityllumazine synthase: ribH (NLU66_05805).
Step 7: 6,7-Dimethyl-8-(D-ribityl)lumazine <=> Riboflavin. 2 6,7-Dimethyl-8-(D-ribityl)lumazine <=> Riboflavin + 5-Amino-6-(1-D-ribitylamino)uracil (R00066, EC 2.5.1.9). Catalysed by riboflavin synthase: NLU66_05795.
Step 8: Riboflavin <=> FMN. ATP + Riboflavin <=> ADP + FMN (R00549, EC 2.7.1.26). Catalysed by riboflavin kinase / FMN adenylyltransferase: NLU66_14890.
Step 9: FMN <=> FAD. ATP + FMN <=> Diphosphate + FAD (R00161, EC 2.7.7.2). Catalysed by riboflavin kinase / FMN adenylyltransferase: NLU66_14890.

[Tryptophan biosynthesis, chorismate => tryptophan (module M00023, partly present)]
Step 1: Chorismate <=> Anthranilate. Chorismate + Ammonia <=> Anthranilate + Pyruvate + H2O (R00985, EC 4.1.3.27). Catalysed by anthranilate synthase component I: NLU66_12555. Alternatively: Chorismate + L-Glutamine <=> Anthranilate + Pyruvate + L-Glutamate (R00986, EC 4.1.3.27). Catalysed by anthranilate synthase component I: NLU66_12555.
Step 2: Anthranilate <=> N-(5-Phospho-D-ribosyl)anthranilate. N-(5-Phospho-D-ribosyl)anthranilate + Diphosphate <=> Anthranilate + 5-Phospho-alpha-D-ribose 1-diphosphate (R01073, EC 2.4.2.18). Catalysed by anthranilate phosphoribosyltransferase: trpD (NLU66_12900).
Step 3: N-(5-Phospho-D-ribosyl)anthranilate <=> 1-(2-Carboxyphenylamino)-1-deoxy-D-ribulose 5-phosphate (R03509, EC 5.3.1.24). Catalysed by phosphoribosyl isomerase A: priA.
Step 4: 1-(2-Carboxyphenylamino)-1-deoxy-D-ribulose 5-phosphate <=> Indoleglycerol phosphate. 1-(2-Carboxyphenylamino)-1-deoxy-D-ribulose 5-phosphate <=> Indoleglycerol phosphate + CO2 + H2O (R03508, EC 4.1.1.48). Catalysed by indole-3-glycerol phosphate synthase: trpC (NLU66_12535).
Step 5: Indoleglycerol phosphate <=> L-Tryptophan. L-Serine + Indoleglycerol phosphate <=> L-Tryptophan + D-Glyceraldehyde 3-phosphate + H2O (R02722, EC 4.2.1.20). Catalysed by tryptophan synthase alpha chain: trpA (NLU66_12525); tryptophan synthase beta chain: trpB (NLU66_12530).

[Lysine biosynthesis, DAP aminotransferase pathway, aspartate => lysine (module M00527, partly present)]
Step 1: L-Aspartate <=> 4-Phospho-L-aspartate. ATP + L-Aspartate <=> ADP + 4-Phospho-L-aspartate (R00480, EC 2.7.2.4). Catalysed by aspartate kinase: NLU66_05500.
Step 2: 4-Phospho-L-aspartate <=> L-Aspartate 4-semialdehyde. Reaction R02291.
Step 3: L-Aspartate 4-semialdehyde <=> (2S,4S)-4-Hydroxy-2,3,4,5-tetrahydrodipicolinate. L-Aspartate 4-semialdehyde + Pyruvate <=> (2S,4S)-4-Hydroxy-2,3,4,5-tetrahydrodipicolinate + H2O (R10147, EC 4.3.3.7). Catalysed by 4-hydroxy-tetrahydrodipicolinate synthase: NLU66_10135.
Step 4: (2S,4S)-4-Hydroxy-2,3,4,5-tetrahydrodipicolinate <=> 2,3,4,5-Tetrahydrodipicolinate. 2,3,4,5-Tetrahydrodipicolinate + NAD+ + H2O <=> (2S,4S)-4-Hydroxy-2,3,4,5-tetrahydrodipicolinate + NADH + H+ (R04198, EC 1.17.1.8). Catalysed by 4-hydroxy-tetrahydrodipicolinate reductase: dapB (NLU66_14870). Alternatively: 2,3,4,5-Tetrahydrodipicolinate + NADP+ + H2O <=> (2S,4S)-4-Hydroxy-2,3,4,5-tetrahydrodipicolinate + NADPH + H+ (R04199, EC 1.17.1.8). Catalysed by 4-hydroxy-tetrahydrodipicolinate reductase: dapB.
Step 5: 2,3,4,5-Tetrahydrodipicolinate <=> LL-2,6-Diaminoheptanedioate. Reaction R07613.
Step 6: LL-2,6-Diaminoheptanedioate <=> meso-2,6-Diaminoheptanedioate (R02735, EC 5.1.1.7). Catalysed by diaminopimelate epimerase: dapF (NLU66_14760).
Step 7: meso-2,6-Diaminoheptanedioate <=> L-Lysine. Reaction R00451.

[Shikimate pathway, phosphoenolpyruvate + erythrose-4P => chorismate (module M00022, partly present)]
Step 1: Phosphoenolpyruvate + D-Erythrose 4-phosphate <=> 2-Dehydro-3-deoxy-D-arabino-heptonate 7-phosphate. Phosphoenolpyruvate + D-Erythrose 4-phosphate + H2O <=> 2-Dehydro-3-deoxy-D-arabino-heptonate 7-phosphate + Orthophosphate (R01826, EC 2.5.1.54). Catalysed by 3-deoxy-7-phosphoheptulonate synthase: NLU66_12860.
Step 2: 2-Dehydro-3-deoxy-D-arabino-heptonate 7-phosphate <=> 3-Dehydroquinate. 2-Dehydro-3-deoxy-D-arabino-heptonate 7-phosphate <=> 3-Dehydroquinate + Orthophosphate (R03083, EC 4.2.3.4). Catalysed by 3-dehydroquinate synthase: aroB (NLU66_12455).
Step 3: 3-Dehydroquinate <=> 3-Dehydroshikimate. 3-Dehydroquinate <=> 3-Dehydroshikimate + H2O (R03084, EC 4.2.1.10). Catalysed by 3-dehydroquinate dehydratase I: aroD (NLU66_12450).
Step 4: 3-Dehydroshikimate <=> Shikimate. Reaction R02413.
Step 5: Shikimate <=> Shikimate 3-phosphate. Reaction R02412.
Step 6: Shikimate 3-phosphate <=> 5-O-(1-Carboxyvinyl)-3-phosphoshikimate. Phosphoenolpyruvate + Shikimate 3-phosphate <=> Orthophosphate + 5-O-(1-Carboxyvinyl)-3-phosphoshikimate (R03460, EC 2.5.1.19). Catalysed by 3-phosphoshikimate 1-carboxyvinyltransferase: aroA (NLU66_09840).
Step 7: 5-O-(1-Carboxyvinyl)-3-phosphoshikimate <=> Chorismate. 5-O-(1-Carboxyvinyl)-3-phosphoshikimate <=> Chorismate + Orthophosphate (R01714, EC 4.2.3.5). Catalysed by chorismate synthase: aroC (NLU66_12465).

[Threonine biosynthesis, aspartate => homoserine => threonine (module M00018, partly present)]
Step 1: L-Aspartate <=> 4-Phospho-L-aspartate. Reaction R00480 (NLU66_05500), as in step 1 of module M00527.
Step 2: 4-Phospho-L-aspartate <=> L-Aspartate 4-semialdehyde. Reaction R02291.
Step 3: L-Aspartate 4-semialdehyde <=> L-Homoserine. L-Homoserine + NAD+ <=> L-Aspartate 4-semialdehyde + NADH + H+ (R01773, EC 1.1.1.3). Catalysed by homoserine dehydrogenase: NLU66_09920. Alternatively: L-Homoserine + NADP+ <=> L-Aspartate 4-semialdehyde + NADPH + H+ (R01775, EC 1.1.1.3). Catalysed by homoserine dehydrogenase: NLU66_09920.
Step 4: L-Homoserine <=> O-Phospho-L-homoserine. ATP + L-Homoserine <=> ADP + O-Phospho-L-homoserine (R01771, EC 2.7.1.39). Catalysed by homoserine kinase: thrB (NLU66_09930).
Step 5: O-Phospho-L-homoserine <=> L-Threonine. O-Phospho-L-homoserine + H2O <=> L-Threonine + Orthophosphate (R01466, EC 4.2.3.1). Catalysed by threonine synthase: thrC (NLU66_09925).

[Trehalose biosynthesis, D-glucose-1P => trehalose (module M00565, partly present)]
Step 1: D-Glucose 1-phosphate <=> ADP-glucose. ATP + D-Glucose 1-phosphate <=> Diphosphate + ADP-glucose (R00948, EC 2.7.7.27). Catalysed by glucose-1-phosphate adenylyltransferase: glgC (NLU66_11960).
Step 2: ADP-glucose <=> Amylose. Reaction R02421.
Step 3: Amylose <=> Starch (R02110, EC 2.4.1.18). Catalysed by 1,4-alpha-glucan branching enzyme: glgB (NLU66_10065).
Step 4: Starch <=> Maltodextrin. Starch + n H2O <=> (n+1) Maltodextrin (R11261, EC 3.2.1.68). Catalysed by isoamylase: glgX (NLU66_10075), glgX (NLU66_13105).
Step 5: Maltodextrin <=> 1-alpha-D-[(1->4)-alpha-D-Glucosyl](n-1)-alpha-D-glucopyranoside (R01824, EC 5.4.99.15). Catalysed by (1->4)-alpha-D-glucan 1-alpha-D-glucosylmutase: treY (NLU66_13110).
Step 6: 1-alpha-D-[(1->4)-alpha-D-Glucosyl](n-1)-alpha-D-glucopyranoside <=> alpha,alpha-Trehalose. 1-alpha-D-[(1->4)-alpha-D-Glucosyl](n-1)-alpha-D-glucopyranoside + H2O <=> alpha,alpha-Trehalose + Maltodextrin (R11256, EC 3.2.1.141). Catalysed by maltooligosyltrehalose trehalohydrolase: treZ (NLU66_13115).

[Glyoxylate cycle (module M00012, partly present)]
Step 1: Acetyl-CoA + Oxaloacetate <=> Citrate. Reaction R00351.
Step 2: Citrate <=> cis-Aconitate. Citrate <=> cis-Aconitate + H2O (R01325, EC 4.2.1.3). Catalysed by aconitate hydratase A / 2-methylisocitrate dehydratase: acnA (NLU66_12725).
Step 3: cis-Aconitate <=> Isocitrate. Isocitrate <=> cis-Aconitate + H2O (R01900, EC 4.2.1.3). Catalysed by aconitate hydratase A / 2-methylisocitrate dehydratase: acnA.
Step 4: Isocitrate <=> Glyoxylate. Isocitrate <=> Succinate + Glyoxylate (R00479, EC 4.1.3.1). Catalysed by isocitrate/methylisocitrate lyase: aceA (NLU66_02935).
Step 5: Acetyl-CoA + Glyoxylate <=> (S)-Malate. (S)-Malate + CoA <=> Acetyl-CoA + H2O + Glyoxylate (R00472, EC 2.3.3.9). Catalysed by malate synthase: aceB (NLU66_02930).
Step 6: (S)-Malate <=> Oxaloacetate. Reaction R00342.

[Ornithine-ammonia cycle (module M00978, partly present)]
Step 1: Ammonia <=> L-Glutamine. ATP + L-Glutamate + Ammonia <=> ADP + Orthophosphate + L-Glutamine (R00253, EC 6.3.1.2). Catalysed by glutamine synthetase: NLU66_11625, glnA (NLU66_11650).
Step 2: L-Glutamine <=> Carbamoyl phosphate. 2 ATP + L-Glutamine + HCO3- + H2O <=> 2 ADP + Orthophosphate + L-Glutamate + Carbamoyl phosphate (R00575, EC 6.3.5.5). Catalysed by carbamoyl-phosphate synthase large subunit: carB (NLU66_12595); carbamoyl-phosphate synthase small subunit: carA (NLU66_12600).
Step 3: Carbamoyl phosphate <=> L-Citrulline. Carbamoyl phosphate + L-Ornithine <=> Orthophosphate + L-Citrulline (R01398, EC 2.1.3.3). Catalysed by ornithine carbamoyltransferase: argF (NLU66_08765).
Step 4: L-Citrulline <=> N-(L-Arginino)succinate. Reaction R01954.
Step 5: N-(L-Arginino)succinate <=> L-Arginine. N-(L-Arginino)succinate <=> Fumarate + L-Arginine (R01086, EC 4.3.2.1). Catalysed by argininosuccinate lyase: argH (NLU66_08780).
Step 6: L-Arginine <=> CO2 + Ammonia. Reaction R13308.

[Further reactions]
  Acetyl-CoA <=> Acetoacetyl-CoA. 2 Acetyl-CoA <=> CoA + Acetoacetyl-CoA (R00238, EC 2.3.1.9). Catalysed by acetyl-CoA C-acetyltransferase: NLU66_01840, NLU66_07900.
  Chorismate <=> Isochorismate (R01717, EC 5.4.4.2). Catalysed by menaquinone-specific isochorismate synthase: NLU66_07530.
  Isochorismate <=> 2-Succinyl-5-enolpyruvyl-6-hydroxy-3-cyclohexene-1-carboxylate. Isochorismate + 2-Oxoglutarate <=> 2-Succinyl-5-enolpyruvyl-6-hydroxy-3-cyclohexene-1-carboxylate + CO2 (R08165, EC 2.2.1.9). Catalysed by 2-succinyl-5-enolpyruvyl-6-hydroxy-3-cyclohexene-1-carboxylate synthase: menD (NLU66_07520).
